KB18 (AGStecher/OMM12-Resource): Rubisco shunt
Organism: Acutalibacter muris
11 reactions and 3 genes.

1. 2-phospho-D-glycerate hydro-lyase (phosphoenolpyruvate-forming), EC 4.2.1.11
   2-Phospho-D-glycerate <=> H2O + Phosphoenolpyruvate  (cytosol)
   Genes: QQR29671_1

2. ATP:pyruvate 2-O-phosphotransferase, EC 2.7.1.40
   H+ + ADP + Phosphoenolpyruvate => Pyruvate + ATP  (cytosol)
   Genes: QQR28601_1

3. GTP:pyruvate 2-O-phosphotransferase, EC 2.7.1.40
   H+ + Phosphoenolpyruvate + GDP => Pyruvate + GTP  (cytosol)
   Genes: QQR28601_1

4. CTP:pyruvate 2-O-phosphotransferase, EC 2.7.1.40
   H+ + Phosphoenolpyruvate + CDP => Pyruvate + CTP  (cytosol)
   Genes: QQR28601_1

5. UTP:pyruvate 2-O-phosphotransferase, EC 2.7.1.40
   H+ + UDP + Phosphoenolpyruvate => Pyruvate + UTP  (cytosol)
   Genes: QQR28601_1

6. ITP:pyruvate 2-O-phosphotransferase, EC 2.7.1.40
   H+ + Phosphoenolpyruvate + IDP => Pyruvate + ITP  (cytosol)
   Genes: QQR28601_1

7. dATP:pyruvate 2-O-phosphotransferase, EC 2.7.1.40
   H+ + Phosphoenolpyruvate + dADP => Pyruvate + dATP  (cytosol)
   Genes: QQR28601_1

8. dGTP:pyruvate 2-O-phosphotransferase, EC 2.7.1.40
   H+ + Phosphoenolpyruvate + dGDP => Pyruvate + dGTP  (cytosol)
   Genes: QQR28601_1

9. NTP:pyruvate O2-phosphotransferase, EC 2.7.1.40
   H+ + Phosphoenolpyruvate + NDP => Pyruvate + NTP  (cytosol)
   Genes: QQR28601_1

10. 2-Phospho-D-glycerate 2,3-phosphomutase, EC 5.4.2.12
   2-Phospho-D-glycerate <=> 3-Phosphoglycerate  (cytosol)
   Genes: QQR29236_1

11. 3-Phospho-D-erythronate hydro-lyase, EC 4.2.1.11
   3-Phospho-D-erythronate <=> H2O + Phosphoenol-4-deoxy-3-tetrulosonate  (cytosol)
   Genes: QQR29671_1

Genes: QQR28601_1, QQR29671_1, QQR29236_1